One subsystem of AGORA2 Salmonella enterica subsp enterica serovar Enteritidis str PT23, a genome-scale metabolic model of Salmonella enterica subsp enterica serovar Enteritidis str PT23, version 2.01: 4 reactions and 10 genes.

reaction | equation | compartment | EC | gene rule | PMID
Retinol Dehydrogenase (All-Trans) | Nicotinamide adenine dinucleotide + All-trans-Retinol ⇌ proton + Nicotinamide adenine dinucleotide - reduced + All-trans-Retinal | cytosol | 1.1.1.1, 1.1.1.105 | WP_000645184.1 or WP_000864924.1 or WP_000152558.1 or SEE23_RS40390 or SEE23_RS32960 or SEE23_RS40120 | -
Retinol Isomerase (11-Cis) | All-trans-Retinol ⇌ 11-cis-retinol | cytosol | 5.2.1.7 | WP_001216335.1 | -
Long-Chain-Alcohol O-Fatty-Acyltransferase | Palmitoyl-CoA (n-C16:0CoA) + 11-cis-retinol ⇌ 11-Cis-Retinyl-Palmitate + Coenzyme A | cytosol | 2.3.1.75, 2.3.1.76, 2.3.1.135 | WP_000582935.1 or WP_000086692.1 or SEE23_RS46430 | -
Acyl-CoA:retinol O-acyltransferase | Acyl coenzyme A + All-trans-Retinol ⇌ Retinyl Ester + Coenzyme A + proton | cytosol | - | SEE23_RS46430 or WP_000582935.1 or WP_000086692.1 | -

Genes: WP_000582935.1, WP_000086692.1, SEE23_RS46430, WP_000645184.1, WP_000864924.1, WP_000152558.1, SEE23_RS40390, SEE23_RS32960, SEE23_RS40120, WP_001216335.1

Subsystem: Vitamin A metabolism